Reactions with no subsystem in an organism or community that the file does not name (part 6 of 7)
Subsystem of rBioNetDB (TheMEMOLab/SalmonMicrobialGenomeAtlas_SMGA), a genome-scale metabolic model of an organism or community that the file does not name. It holds 2236 reactions.

1580. BGALASE_OGLYCAN69e
   H2O + MGlcn93 => D-Galactose + MGlcn140  (extracellular space)

1581. ENAGALNACASE_OGLYCAN182e
   H2O + MGlcn93 => MGlcn93_rl + Ser FSLASH Thr g  (extracellular space)

1582. FUCASE_OGLYCAN108e
   H2O + MGlcn93 => L-Fucose + MGlcn111  (extracellular space)

1583. FUCASE_OGLYCAN63e
   H2O + MGlcn37 => L-Fucose + MGlcn85  (extracellular space)

1584. AGALNACASE_OGLYCAN65e
   H2O + MGlcn85 => N-Acetyl-D-galactosamine + MGlcn28  (extracellular space)

1585. BGALASE_OGLYCAN66e
   H2O + MGlcn85 => D-Galactose + MGlcn155  (extracellular space)

1586. AGALNACASE_OGLYCAN26e
   H2O + MGlcn155 => N-Acetyl-D-galactosamine + MGlcn143  (extracellular space)

1587. ENAGALNACASE_OGLYCAN60e
   H2O + MGlcn155 => MGlcn155_rl + Ser FSLASH Thr g  (extracellular space)

1588. FUCASE_OGLYCAN29e
   H2O + MGlcn155 => L-Fucose + MGlcn156  (extracellular space)

1589. AGALNACASE_OGLYCAN27e
   H2O + MGlcn156 => N-Acetyl-D-galactosamine + F1alpha  (extracellular space)

1590. ENAGALNACASE_OGLYCAN61e
   H2O + MGlcn156 => MGlcn156_rl + Ser FSLASH Thr g  (extracellular space)

1591. ENAGALNACASE_OGLYCAN173e
   H2O + MGlcn85 => MGlcn85_rl + Ser FSLASH Thr g  (extracellular space)

1592. FUCASE_OGLYCAN101e
   H2O + MGlcn85 => L-Fucose + MGlcn110  (extracellular space)

1593. AGALNACASE_OGLYCAN6e
   H2O + MGlcn110 => N-Acetyl-D-galactosamine + MGlcn46  (extracellular space)

1594. BGALASE_OGLYCAN7e
   H2O + MGlcn110 => D-Galactose + MGlcn156  (extracellular space)

1595. ENAGALNACASE_OGLYCAN12e
   H2O + MGlcn110 => MGlcn110_rl + Ser FSLASH Thr g  (extracellular space)

1596. FUCASE_OGLYCAN64e
   H2O + MGlcn37 => L-Fucose + MGlcn86  (extracellular space)

1597. AGALNACASE_OGLYCAN66e
   H2O + MGlcn86 => N-Acetyl-D-galactosamine + MGlcn26  (extracellular space)

1598. ENAGALNACASE_OGLYCAN174e
   H2O + MGlcn86 => MGlcn86_rl + Ser FSLASH Thr g  (extracellular space)

1599. FUCASE_OGLYCAN102e
   H2O + MGlcn86 => L-Fucose + MGlcn110  (extracellular space)

1600. FUCASE_OGLYCAN65e
   H2O + MGlcn38 => L-Fucose + MGlcn84  (extracellular space)

1601. FUCASE_OGLYCAN66e
   H2O + MGlcn38 => L-Fucose + MGlcn87  (extracellular space)

1602. AGALNACASE_OGLYCAN67e
   H2O + MGlcn87 => N-Acetyl-D-galactosamine + MGlcn28  (extracellular space)

1603. ENAGALNACASE_OGLYCAN175e
   H2O + MGlcn87 => MGlcn87_rl + Ser FSLASH Thr g  (extracellular space)

1604. FUCASE_OGLYCAN103e
   H2O + MGlcn87 => L-Fucose + MGlcn109  (extracellular space)

1605. FUCASE_OGLYCAN67e
   H2O + MGlcn40 => L-Fucose + MGlcn80  (extracellular space)

1606. BGALASE_OGLYCAN61e
   H2O + MGlcn80 => D-Galactose + MGlcn149  (extracellular space)

1607. BHEXNACASE_OGLYCAN3e
   H2O + MGlcn149 => N-Acetyl-D-glucosamine + MGlcn143  (extracellular space)

1608. ENAGALNACASE_OGLYCAN53e
   H2O + MGlcn149 => MGlcn149_rl + Ser FSLASH Thr g  (extracellular space)

1609. FUCASE_OGLYCAN27e
   H2O + MGlcn149 => L-Fucose + MGlcn154  (extracellular space)

1610. BHEXNACASE_OGLYCAN41e
   H2O + MGlcn80 => N-Acetyl-D-glucosamine + MGlcn28  (extracellular space)

1611. ENAGALNACASE_OGLYCAN168e
   H2O + MGlcn80 => MGlcn80_rl + Ser FSLASH Thr g  (extracellular space)

1612. FUCASE_OGLYCAN99e
   H2O + MGlcn80 => L-Fucose + MGlcn83  (extracellular space)

1613. FUCASE_OGLYCAN68e
   H2O + MGlcn40 => L-Fucose + MGlcn32  (extracellular space)

1614. FUCASE_OGLYCAN69e
   H2O + MGlcn41 => L-Fucose + MGlcn89  (extracellular space)

1615. AGALNACASE_OGLYCAN69e
   H2O + MGlcn89 => N-Acetyl-D-galactosamine + MGlcn83  (extracellular space)

1616. BHEXNACASE_OGLYCAN43e
   H2O + MGlcn89 => N-Acetyl-D-glucosamine + MGlcn109  (extracellular space)

1617. ENAGALNACASE_OGLYCAN177e
   H2O + MGlcn89 => MGlcn89_rl + Ser FSLASH Thr g  (extracellular space)

1618. FUCASE_OGLYCAN70e
   H2O + MGlcn42 => L-Fucose + MGlcn104  (extracellular space)

1619. AGALASE_OGLYCAN1e
   H2O + MGlcn104 => D-Galactose + MGlcn91  (extracellular space)

1620. AGALASE_OGLYCAN2e
   H2O + MGlcn104 => D-Galactose + MGlcn96  (extracellular space)

1621. ENAGALNACASE_OGLYCAN6e
   H2O + MGlcn104 => MGlcn104_rl + Ser FSLASH Thr g  (extracellular space)

1622. FUCASE_OGLYCAN1e
   H2O + MGlcn104 => L-Fucose + MGlcn114  (extracellular space)

1623. AGALASE_OGLYCAN10e
   H2O + MGlcn114 => MGlcn112 + D-Galactose  (extracellular space)

1624. AGALASE_OGLYCAN9e
   H2O + MGlcn114 => D-Galactose + MGlcn97  (extracellular space)

1625. ENAGALNACASE_OGLYCAN16e
   H2O + MGlcn114 => MGlcn114_rl + Ser FSLASH Thr g  (extracellular space)

1626. FUCASE_OGLYCAN71e
   H2O + MGlcn42 => L-Fucose + MGlcn105  (extracellular space)

1627. AGALASE_OGLYCAN3e
   H2O + MGlcn105 => D-Galactose + MGlcn94  (extracellular space)

1628. AGALASE_OGLYCAN4e
   H2O + MGlcn105 => D-Galactose + MGlcn95  (extracellular space)

1629. ENAGALNACASE_OGLYCAN7e
   H2O + MGlcn105 => MGlcn105_rl + Ser FSLASH Thr g  (extracellular space)

1630. FUCASE_OGLYCAN2e
   H2O + MGlcn105 => L-Fucose + MGlcn114  (extracellular space)

1631. FUCASE_OGLYCAN72e
   H2O + MGlcn47 => L-Fucose + MGlcn82  (extracellular space)

1632. AGLCNACASE_OGLYCAN3e
   H2O + MGlcn82 => N-Acetyl-D-glucosamine + MGlcn46  (extracellular space)

1633. BGALASE_OGLYCAN63e
   H2O + MGlcn82 => D-Galactose + MGlcn153  (extracellular space)

1634. AGLCNACASE_OGLYCAN1e
   H2O + MGlcn153 => N-Acetyl-D-glucosamine + F1alpha  (extracellular space)

1635. ENAGALNACASE_OGLYCAN58e
   H2O + MGlcn153 => MGlcn153_rl + Ser FSLASH Thr g  (extracellular space)

1636. ENAGALNACASE_OGLYCAN170e
   H2O + MGlcn82 => MGlcn82_rl + Ser FSLASH Thr g  (extracellular space)

1637. FUCASE_OGLYCAN73e
   H2O + MGlcn50 => L-Fucose + MGlcn48  (extracellular space)

1638. BGALASE_OGLYCAN39e
   H2O + MGlcn48 => D-Galactose + STn antigen g  (extracellular space)

1639. ENAGALNACASE_OGLYCAN134e
   H2O + MGlcn48 => MGlcn48_rl + Ser FSLASH Thr g  (extracellular space)

1640. SIAASE_OGLYCAN62e
   H2O + MGlcn48 => N-Acetylneuraminate + T antigen (core 1)  (extracellular space)

1641. FUCASE_OGLYCAN76e
   H2O + MGlcn56 => L-Fucose + MGlcn106  (extracellular space)

1642. AGALASE_OGLYCAN5e
   H2O + MGlcn106 => D-Galactose + MGlcn99  (extracellular space)

1643. BGALASE_OGLYCAN5e
   H2O + MGlcn106 => D-Galactose + MGlcn172  (extracellular space)

1644. AGALASE_OGLYCAN20e
   H2O + MGlcn172 => D-Galactose + MGlcn161  (extracellular space)

1645. ENAGALNACASE_OGLYCAN79e
   H2O + MGlcn172 => MGlcn172_rl + Ser FSLASH Thr g  (extracellular space)

1646. FUCASE_OGLYCAN35e
   H2O + MGlcn172 => L-Fucose + MGlcn173  (extracellular space)

1647. AGALASE_OGLYCAN21e
   H2O + MGlcn173 => D-Galactose + MGlcn163  (extracellular space)

1648. ENAGALNACASE_OGLYCAN80e
   H2O + MGlcn173 => MGlcn173_rl + Ser FSLASH Thr g  (extracellular space)

1649. ENAGALNACASE_OGLYCAN8e
   H2O + MGlcn106 => MGlcn106_rl + Ser FSLASH Thr g  (extracellular space)

1650. FUCASE_OGLYCAN3e
   H2O + MGlcn106 => L-Fucose + MGlcn115  (extracellular space)

1651. AGALASE_OGLYCAN11e
   H2O + MGlcn115 => D-Galactose + MGlcn113  (extracellular space)

1652. BGALASE_OGLYCAN12e
   H2O + MGlcn115 => D-Galactose + MGlcn173  (extracellular space)

1653. ENAGALNACASE_OGLYCAN17e
   H2O + MGlcn115 => MGlcn115_rl + Ser FSLASH Thr g  (extracellular space)

1654. FUCASE_OGLYCAN77e
   H2O + MGlcn56 => L-Fucose + MGlcn107  (extracellular space)

1655. AGALASE_OGLYCAN6e
   H2O + MGlcn107 => D-Galactose + MGlcn98  (extracellular space)

1656. ENAGALNACASE_OGLYCAN9e
   H2O + MGlcn107 => MGlcn107_rl + Ser FSLASH Thr g  (extracellular space)

1657. FUCASE_OGLYCAN4e
   H2O + MGlcn107 => L-Fucose + MGlcn115  (extracellular space)

1658. FUCASE_OGLYCAN89e
   H2O + MGlcn7 => L-Fucose + MGlcn88  (extracellular space)

1659. AGALNACASE_OGLYCAN68e
   H2O + MGlcn88 => N-Acetyl-D-galactosamine + MGlcn81  (extracellular space)

1660. ENAGALNACASE_OGLYCAN176e
   H2O + MGlcn88 => MGlcn88_rl + Ser FSLASH Thr g  (extracellular space)

1661. SIAASE_OGLYCAN87e
   H2O + MGlcn88 => N-Acetylneuraminate + MGlcn123  (extracellular space)

1662. AGALNACASE_OGLYCAN9e
   H2O + MGlcn123 => N-Acetyl-D-galactosamine + MGlcn120  (extracellular space)

1663. ENAGALNACASE_OGLYCAN26e
   H2O + MGlcn123 => MGlcn123_rl + Ser FSLASH Thr g  (extracellular space)

1664. SIAASE_OGLYCAN19e
   H2O + MGlcn123 => N-Acetylneuraminate + MGlcn20  (extracellular space)

1665. SIAASE_OGLYCAN88e
   H2O + MGlcn88 => N-Acetylneuraminate + MGlcn124  (extracellular space)

1666. FUCNEULACNHX_DEGe
   8 H2O + 2 fucneulacnhx => 2 L-Fucose + 2 N-Acetyl-D-glucosamine + 2 N-Acetylneuraminate + 2 D-Galactose + lacnnttr + lacnttr  (extracellular space)

1667. LACNTTR_DEGe
   2 H2O + lacnttr => Lactose C12H22O11 + N-Acetyl-D-glucosamine + D-Galactose  (extracellular space)

1668. GALASE1e
   2 H2O + De-Fuc, reducing GlcNAc removed, de-Sia form of PA6 (w/o peptide linkage) => 2 D-Galactose + De-Fuc, reducing GlcNAc removed, de-Sia, de-Gal form of PA6 (w/o peptide linkage)  (extracellular space)

1669. AHEXASEe
   2 H2O + De-Fuc, reducing GlcNAc removed, de-Sia, de-Gal form of PA6 (w/o peptide linkage) => (alpha-D-mannosyl)2-beta-D-mannosyl-N-acetylglucosamine + 2 N-Acetyl-D-glucosamine  (extracellular space)

1670. A_MANASEe
   2 H2O + (alpha-D-mannosyl)2-beta-D-mannosyl-N-acetylglucosamine => 2 D-Mannose + Beta-1,4-mannose-N-acetylglucosamine  (extracellular space)

1671. B_MANNASEe
   H2O + Beta-1,4-mannose-N-acetylglucosamine => D-Mannose + N-Acetyl-D-glucosamine  (extracellular space)

1672. GALUROR
   H2O + NAD+ + D-Galacturonate <=> 2 H+ + NADH + D Galactarate C6H8O8  (cytosol)

1673. GAMSSH
   H2O + gams => Sulfate + D-Glucosamine  (cytosol)

1674. GCHOLAH
   H2O + Glycocholate => H+ + Cholate c + Glycine  (cytosol)

1675. GFUCSr
   NADPH + H+ + GDP-4-dehydro-6-deoxy-D-mannose <=> NADP+ + GDP-L-fucose  (cytosol)

1676. GLCNBHc
   H2O + glctnbp => D-Galactose 6-phosphate + N-Acetyl-D-galactosamine  (cytosol)

1677. GLCNBPTc
   Phosphate + glctnb => N-Acetyl-D-glucosamine + Alpha-D-Galactose 1-phosphate  (cytosol)

1678. GLCP4
   H2O + Glycogen C6H10O5 => D-Glucose  (cytosol)

1679. GLNLNCOACPT1
   L-Carnitine + Gamma-linolenoyl-CoA <=> CoA + Gamma-linolenyl carnitine  (cytosol)

1680. GLTOOR
   O2 + glt <=> 2 H+ + 4chhddnt  (cytosol)

1681. GLUTACCOACLi
   glutaccoa => CO2 + Crotonoyl-CoA  (cytosol)

1682. GLYCYRRZNGH
   H2O + glycyrrzn => enoxoln + 12glcglcur  (cytosol)

1683. GLYGLYHyi
   H2O + Glycylglycine C4H8N2O3 => 2 Glycine  (cytosol)

1684. GLYKry
   ATP C10H12N5O13P3 + Glycerol <=> ADP C10H12N5O10P2 + Glycerol 3-phosphate + H+  (y)

1685. G3PD1y
   Glycerol 3-phosphate + NAD+ <=> Dihydroxyacetone phosphate + H+ + NADH  (y)

1686. FBAy
   D-Fructose 1,6-bisphosphate <=> Dihydroxyacetone phosphate + Glyceraldehyde 3-phosphate  (y)

1687. TPIy
   Dihydroxyacetone phosphate <=> Glyceraldehyde 3-phosphate  (y)

1688. GLYLEUHYDROe
   H2O + Glycylleucine => L-Leucine + Glycine  (extracellular space)

1689. Chymase
   2 H2O + Kinetensin; Ile-Ala-Arg-Arg-His-Pro-Tyr-Phe-Leu <=> L-Leucine + L-Phenylalanine + Kinetensin 1-7  (extracellular space)

1690. Carboxypeptidase A
   H2O + Kinetensin; Ile-Ala-Arg-Arg-His-Pro-Tyr-Phe-Leu <=> L-Leucine + Kinetensin 1-8  (extracellular space)

1691. Carboxypeptidase A
   H2O + Neuromedin N <=> L-Leucine + Neuromedin N (1-4)  (extracellular space)

1692. Tryptase
   2 H2O + Kinetensin; Ile-Ala-Arg-Arg-His-Pro-Tyr-Phe-Leu <=> L-Leucine + Kinetensin 1-3 + Kinetensin 4-8  (extracellular space)

1693. RE0938
   H2O + Apelin-13 <=> L-Phenylalanine + Apelin (1-12)  (extracellular space)

1694. GLYPROPRO1e
   H2O + Glycylproline => Glycine + L-Proline  (extracellular space)

1695. GRDPPPH
   H2O + Geranyl diphosphate <=> Diphosphate + grnl  (cytosol)

1696. GRNL2OX_NADP
   NADP+ + grnl <=> NADPH + H+ + tctrl  (cytosol)

1697. GSPH
   H2O + gdpglc => 2 H+ + GMP C10H12N5O8P + D-Glucose 1-phosphate  (cytosol)

1698. H202D
   H+ + NADH + Hydrogen peroxide <=> 2 H2O + NAD+  (cytosol)

1699. Carboxylic acid dissociation
   H+ + Bicarbonate <=> Carbonic acid  (cytosol)

1700. H2O2D
   H+ + NADH + Hydrogen peroxide <=> 2 H2O + NAD+  (cytosol)

1701. HBALDOR
   H2O + NAD+ + 3hbaldh <=> 2 H+ + NADH + 3hbnzt  (cytosol)

1702. 3R 3 Hydroxybutanoyl acyl carrier proteinNADP oxidoreductase
   NADPH + H+ + Acetoacetyl acyl carrier protein => NADP+ + 3R 3 Hydroxybutanoyl acyl carrier protein  (cytosol)

1703. 3R 3 Hydroxybutanoyl acyl carrier protein hydro lyase
   3R 3 Hydroxybutanoyl acyl carrier protein => H2O + But 2 enoyl acyl carrier protein  (cytosol)

1704. Butyryl acyl carrier proteinmalonyl CoA C acyltransferase
   H+ + NADH + But 2 enoyl acyl carrier protein => NAD+ + Butyryl acyl carrier protein  (cytosol)

1705. HC02191c
   H2O + NADP+ + 3beta-hydroxy-5-cholestenal => NADPH + 2 H+ + Lithocholate  (cytosol)

1706. LCA1BH
   NADPH + O2 + 2 H+ + Lithocholate => H2O + NADP+ + Hyodesoxycholic Acid  (cytosol)

1707. HEPARL1_e
   2 H2O + Heparan sulfate proteoglycan => 2 H+ + gam26s + hspg_degr_1 + hspg_degr_2  (extracellular space)

1708. GAM2STASE_HS1
   2 H2O + gam26s => H+ + 2 Sulfate + D-Glucosamine  (extracellular space)

1709. IDOURASE_HS1
   H2O + hspg_degr_1 => hspg_degr_3 + L-Iduronate  (extracellular space)

1710. AS6TASE_HS1
   2 H2O + hspg_degr_3 => 2 H+ + 2 Sulfate + hspg_degr_4  (extracellular space)

1711. AS3TASE_HS1
   H2O + hspg_degr_4 => H+ + Sulfate + hspg_degr_5  (extracellular space)

1712. GAM2STASE_HS2
   2 H2O + hspg_degr_5 => 2 H+ + 2 Sulfate + hspg_degr_6  (extracellular space)

1713. GLCNACASE_HS1
   2 H2O + 2 H+ + hspg_degr_6 => D-Glucuronate + 2 D-Glucosamine  (extracellular space)

1714. Beta-Glucuronidase
   H2O + Gama-CEHC-glucuronide <=> D-Glucuronate + H+ + Gama-carboxyethyl-hydroxychroman  (extracellular space)

1715. Beta-Glucuronidase
   H2O + Alpha-CEHC-glucuronide <=> D-Glucuronate + H+ + 3'-carboxy-alpha-chromanol  (extracellular space)

1716. IS2TASE_HS1
   2 H2O + hspg_degr_2 => 4 H+ + 2 Sulfate + hspg_degr_7  (extracellular space)

1717. IDOURASE_HS2
   H2O + hspg_degr_7 => hspg_degr_8 + L-Iduronate  (extracellular space)

1718. AS6TASE_HS2
   H2O + hspg_degr_8 => H+ + Sulfate + hspg_degr_9  (extracellular space)

1719. AS3TASE_HS2
   H2O + hspg_degr_9 => H+ + Sulfate + hspg_degr_10  (extracellular space)

1720. GAM2STASE_HS3
   H2O + hspg_degr_10 => H+ + Sulfate + hspg_degr_11  (extracellular space)

1721. GLCNACASE_HS2
   H2O + H+ + hspg_degr_11 => D-Glucosamine + hspg_degr_12  (extracellular space)

1722. GLCAASE_HSe
   H2O + hspg_degr_12 => D-Glucuronate + hspg_degr_13  (extracellular space)

1723. GLCNACASE_HS3
   H2O + hspg_degr_13 => N-Acetyl-D-glucosamine + hspg_degr_14  (extracellular space)

1724. IDOURASE_HS3
   H2O + hspg_degr_14 => hspg_degr_15 + L-Iduronate  (extracellular space)

1725. GALASE_HSe
   2 H2O + hspg_degr_15 => 2 D-Galactose + hspg_rest  (extracellular space)

1726. HEX1y
   ATP C10H12N5O13P3 + D-Glucose => ADP C10H12N5O10P2 + H+ + D-Glucose 6-phosphate  (y)

1727. PGIy
   D-Glucose 6-phosphate <=> D-Fructose 6-phosphate  (y)

1728. PFKy
   ATP C10H12N5O13P3 + D-Fructose 6-phosphate => ADP C10H12N5O10P2 + D-Fructose 1,6-bisphosphate + H+  (y)

1729. HHXNTOR
   NADP+ + 6hdxyhxnt <=> NADPH + H+ + 6ohxnt  (cytosol)

1730. HICDH
   NAD+ + Homoisocitrate C7H7O7 <=> NADH + CO2 + 2 Oxoadipate C6H6O5  (cytosol)

1731. HMMAAH
   H2O + hmma <=> Methylamine + Hexanoate (n-C6:0)  (cytosol)

1732. HXCOAc
   H2O + Hexanoyl-CoA (n-C6:0CoA) <=> H+ + CoA + Hexanoate (n-C6:0)  (cytosol)

1733. HMR_1951
   NAD+ + M00283 => H+ + NADH + Crtsl c  (cytosol)

1734. HMR_8378
   Dolichyl phosphate D-mannose, human liver homolog + Protein-linked serine residue (glycosaminoglycan attachment site) <=> Dolichol diphosphate, human liver homolog + M02645  (cytosol)

1735. Carboxylesterase
   H2O + Cocaine => H+ + Benzoate + Ecgonine methyl ester  (cytosol)

1736. HMR_9492
   M02709 <=> M02710  (cytosol)

1737. HMR_9498
   M00200 + M01719 <=> M01720 + M00216  (cytosol)

1738. HMR_9522
   H2O + M02626 => M02625 + M03083  (cytosol)

1739. PTRNAPT
   2 H+ + ptdtrna + aatrna <=> M03083 + ptdaatrna  (cytosol)

1740. HMR_9524
   M03085 <=> M03087  (cytosol)

1741. GTP:5-Hydroxy-L-Lysine O-Phosphotransferase
   GTP C10H12N5O14P3 + Procollagen 5-hydroxy-L-lysine <=> GDP C10H12N5O11P2 + 5-Phosphonooxy-L-Lysine  (cytosol)

1742. HOLOR
   NADPH + O2 + 1holmn <=> H2O + NADP+ + 3ip6ohnt  (cytosol)

1743. HOMOGALASEe
   100 H2O + homogal => 20 Acetate + 100 D-Galacturonate + 20 Methanol  (extracellular space)

1744. HPDCOACPT1
   L-Carnitine + Heptadecanoyl coa <=> CoA + Heptadecanoyl carnitine  (cytosol)

1745. HSDxi2
   H+ + NADH + L-Aspartate 4-semialdehyde => NAD+ + L-Homoserine  (cytosol)

1746. HSDyi2
   NADPH + H+ + L-Aspartate 4-semialdehyde => NADP+ + L-Homoserine  (cytosol)

1747. HSNOOXi
   O2 + 2 H+ + NADH + 4hmsaclt => H2O + NAD+ + CO2 + 4hmcachl  (cytosol)

1748. HYPCOMS
   H+ + 2 sacald => H2O + 2 CO2 + Coenzyme m  (cytosol)

1749. IDOND2r
   NADPH + H+ + 5-Dehydro-D-gluconate <=> NADP+ + L-Idonate  (cytosol)

1750. IHXNLGCOAH
   3hgcoa <=> H2O + ihxnlgcoa  (cytosol)

1751. INDOXYLF
   H2O + NADP+ + Indole => NADPH + 2 H+ + indoxyl  (cytosol)

1752. INULINASEe
   25 H2O + inulin => 25 D-Fructose + kestopt  (extracellular space)

1753. IPMD2
   NAD+ + D-erythro-3-Methylmalate => NADH + CO2 + 2-Oxobutanoate  (cytosol)

1754. KARA1i
   NADPH + H+ + alac_S => NADP+ + (R)-2,3-Dihydroxy-3-methylbutanoate  (cytosol)

1755. KARA2i
   NADPH + H+ + (S)-2-Aceto-2-hydroxybutanoate => NADP+ + (R)-2,3-Dihydroxy-3-methylpentanoate  (cytosol)

1756. KAT2
   CoA + 3-Oxohexanoyl-CoA => Acetyl-CoA + Butanoyl-CoA  (cytosol)

1757. KAT3
   CoA + 3-Oxooctanoyl-CoA => Acetyl-CoA + Hexanoyl-CoA (n-C6:0CoA)  (cytosol)

1758. HEXAc
   H2O + Hexanoyl-CoA (n-C6:0CoA) <=> H+ + CoA + hexa  (cytosol)

1759. KAT4
   CoA + 3-Oxodecanoyl-CoA => Acetyl-CoA + Octanoyl-CoA (n-C8:0CoA)  (cytosol)

1760. KAT5
   CoA + 3-Oxododecanoyl-CoA => Decanoyl-CoA (n-C10:0CoA) + Acetyl-CoA  (cytosol)

1761. 24DCOAR
   NADPH + H+ + Trans-Dec-2-enoyl-CoA <=> NADP+ + Decanoyl-CoA (n-C10:0CoA)  (cytosol)

1762. Acyl-CoA dehydrogenase (decanoyl-CoA), EC 1.3.99.3
   NAD+ + Decanoyl-CoA (n-C10:0CoA) <=> H+ + NADH + Trans-Dec-2-enoyl-CoA  (cytosol)

1763. KAT6
   CoA + 3-Oxotetradecanoyl-CoA => Acetyl-CoA + Dodecanoyl-CoA (n-C12:0CoA)  (cytosol)

1764. Acyl-CoA dehydrogenase (dodecanoyl-CoA)
   NAD+ + Dodecanoyl-CoA (n-C12:0CoA) <=> H+ + NADH + Trans-Dodec-2-enoyl-CoA  (cytosol)

1765. KAT7
   CoA + 3-Oxohexadecanoyl-CoA => Acetyl-CoA + Tetradecanoyl-CoA (n-C14:0CoA)  (cytosol)

1766. ACOX22
   O2 + Tetradecanoyl-CoA (n-C14:0CoA) <=> Hydrogen peroxide + Trans-Tetradec-2-enoyl-CoA  (cytosol)

1767. TTDCECOAR
   NADP+ + Tetradecanoyl-CoA (n-C14:0CoA) <=> NADPH + H+ + Trans-Tetradec-2-enoyl-CoA  (cytosol)

1768. C140CPT1
   Tetradecanoyl-CoA (n-C14:0CoA) + L-Carnitine <=> CoA + Tetradecanoyl carnitine  (cytosol)

1769. TDCOACPT1
   Tetradecanoyl-CoA (n-C14:0CoA) + L-Carnitine <=> CoA + Tetradecanoyl carnitine  (cytosol)

1770. KAT8
   CoA + 3oodcoa => Acetyl-CoA + Palmitoyl-CoA (n-C16:0CoA)  (cytosol)

1771. AGPAT2
   Palmitoyl-CoA (n-C16:0CoA) + Lysophosphatidic acid (homo sapiens) => CoA + Phosphatidic acid (homo sapiens)  (cytosol)

1772. C160CPT1c
   L-Carnitine + Palmitoyl-CoA (n-C16:0CoA) <=> CoA + L-Palmitoylcarnitine  (cytosol)

1773. Steroyl Coenzyme A, Hydrogen-Donor:Oxygen Oxidoreductase Polyunsaturated Fatty Acid Biosynthesis
   O2 + 2 H+ + Palmitoyl-CoA (n-C16:0CoA) + 2 Ferrocytochrome B5 => 2 H2O + Hexadecenoyl-CoA (n-C16:1CoA) + 2 Ferricytochrome B5  (cytosol)

1774. NADH:Ferricytochrome-B5 Oxidoreductase
   NADH + 2 Ferricytochrome B5 => H+ + NAD+ + 2 Ferrocytochrome B5  (cytosol)

1775. Steroyl Coenzyme A, Hydrogen-Donor:Oxygen Oxidoreductase Polyunsaturated Fatty Acid Biosynthesis
   O2 + 2 H+ + Stearoyl-CoA (n-C18:0CoA) + 2 Ferrocytochrome B5 => 2 H2O + Octadecenoyl-CoA (n-C18:1CoA) + 2 Ferricytochrome B5  (cytosol)

1776. AGPAT3
   Lysophosphatidic acid (homo sapiens) + Octadecenoyl-CoA (n-C18:1CoA) => CoA + Phosphatidic acid (homo sapiens)  (cytosol)

1777. C181CPT1c
   L-Carnitine + Octadecenoyl-CoA (n-C18:1CoA) <=> CoA + Octadecenoyl carnitine  (cytosol)

1778. DESAT16_3
   NADPH + O2 + 2 H+ + Octadecenoyl-CoA (n-C18:1CoA) <=> 2 H2O + NADP+ + Octadecynoyl CoA n C182CoA C39H62N7O17P3S  (cytosol)

1779. FAO182
   6 O2 + 8 H2O + 8 NAD+ + 8 CoA + Octadecynoyl CoA n C182CoA C39H62N7O17P3S => 9 H+ + 8 NADH + 6 Hydrogen peroxide + 9 Acetyl-CoA  (cytosol)

1780. DESAT16_3i
   NADPH + O2 + 2 H+ + Octadecenoyl-CoA (n-C18:1CoA) => 2 H2O + NADP+ + Octadecynoyl CoA n C182CoA C39H62N7O17P3S  (cytosol)

1781. FAO181Ei
   NADPH + 8 O2 + 8 H2O + 8 NAD+ + 8 CoA + Octadecenoyl-CoA (n-C18:1CoA) => 7 H+ + NADP+ + 8 NADH + 8 Hydrogen peroxide + 9 Acetyl-CoA  (cytosol)

1782. FAO181Oi
   7 O2 + 8 H2O + 8 NAD+ + 8 CoA + Octadecenoyl-CoA (n-C18:1CoA) => 8 H+ + 8 NADH + 7 Hydrogen peroxide + 9 Acetyl-CoA  (cytosol)

1783. ODECOAI
   Octadecenoyl-CoA (n-C18:1CoA) => Trans-Octadec-2-enoyl-CoA  (cytosol)

1784. ELAIDCPT1c
   L-Carnitine + Trans-Octadec-2-enoyl-CoA <=> CoA + Elaidic carnitine  (cytosol)

1785. OD2COAH
   3-hydroxyoctadecanoyl-CoA(4-) <=> H2O + Trans-Octadec-2-enoyl-CoA  (cytosol)

1786. RE0583C
   NADPH + H+ + Trans-Octadec-2-enoyl-CoA <=> NADP+ + Stearoyl-CoA (n-C18:0CoA)  (cytosol)

1787. ACOAD8fi
   FAD + Stearoyl-CoA (n-C18:0CoA) => FADH2 + Trans-Octadec-2-enoyl-CoA  (cytosol)

1788. r1394
   L-Carnitine + Octadecenoyl-CoA (n-C18:1CoA) => CoA + HC02147  (cytosol)

1789. RE3245C
   H2O + Octadecenoyl-CoA (n-C18:1CoA) <=> H+ + Octadecenoate (n-C18:1) + CoA  (cytosol)

1790. C161CPT1c
   L-Carnitine + Hexadecenoyl-CoA (n-C16:1CoA) <=> CoA + Hexadecenoyl carnitine  (cytosol)

1791. kdFCNDH
   NAD+ + 2Dh3DoFcnt <=> H+ + NADH + 24k3DoFcnt  (cytosol)

1792. KESTOASE
   2 H2O + kesto => D-Glucose + 2 D-Fructose  (cytosol)

1793. KESTOPTASE
   4 H2O + kestopt => D-Glucose + 4 D-Fructose  (cytosol)

1794. KESTOTTRASE
   3 H2O + kestottr => D-Glucose + 3 D-Fructose  (cytosol)

1795. LACDFUCTTR_FUCASEe
   H2O + lacdfucttr => 2fuclac + L-Fucose  (extracellular space)

1796. 2FUCLAC_FUCASEe
   H2O + 2fuclac => L-Fucose + Lactose C12H22O11  (extracellular space)

1797. LACNDFUCHX_FUCASEe
   H2O + lacndfuchx => L-Fucose + lacnfucpt  (extracellular space)

1798. LACNFUCPT_FUCASEe
   H2O + lacnfucpt => L-Fucose + lacnttr  (extracellular space)

1799. LCALDOR
   H2O + NAD+ + lcaldh <=> 2 H+ + NADH + lchnc  (cytosol)

1800. LCTNBHc
   H2O + lctnbp => D-Galactose 6-phosphate + N-Acetyl-D-glucosamine  (cytosol)

1801. LCTNBPTc
   Phosphate + lctnb => N-Acetyl-D-galactosamine + Alpha-D-Galactose 1-phosphate  (cytosol)

1802. LEUGLY1c
   H2O + Leucylglycine => L-Leucine + Glycine  (cytosol)

1803. LEUGLYLAPe
   H2O + Leucylglycine => L-Leucine + Glycine  (extracellular space)

1804. LEULEU1c
   H2O + Leucylleucine => 2 L-Leucine  (cytosol)

1805. LEULEULAPe
   H2O + Leucylleucine => 2 L-Leucine  (extracellular space)

1806. LNELDCCPT1c
   L-Carnitine + Linoelaidyl coenzyme A <=> CoA + Linoelaidyl carnitine  (cytosol)

1807. LNLCCOACPT1
   L-Carnitine + Linoleic coenzyme A <=> CoA + Linoleyl carnitine  (cytosol)

1808. LNLTOR
   O2 + Linoleic acid (all cis C18:2) n-6 <=> 13shpoddnt  (cytosol)

1809. LOXD
   O2 + D-Lactate => Hydrogen peroxide + Pyruvate  (cytosol)

1810. LPCDH
   L-pipecolic acid; piperidine-2-carboxylic acid + FAD <=> H+ + FADH2 + 2,3,4,5-Tetrahydropyridine-2-carboxylate  (cytosol)

1811. AAPSAS
   H+ + H2O + 2,3,4,5-Tetrahydropyridine-2-carboxylate => L 2 Aminoadipate 6 semialdehyde C6H11NO3  (cytosol)

1812. LPCDHi
   L-pipecolic acid; piperidine-2-carboxylic acid + FAD => H+ + FADH2 + 2,3,4,5-Tetrahydropyridine-2-carboxylate  (cytosol)

1813. LTAS_LPL
   0.01 dgdag_LPL + 0.25 pg_LPL => 0.01 LTA_LPL + 0.25 dag_LPL  (cytosol)

1814. LTHRP
   H+ + ADP C10H12N5O10P2 + L-Threonine O-3-phosphate => ATP C10H12N5O13P3 + L-Threonine  (cytosol)

1815. KBL1
   CoA + L-Threonine => Acetyl-CoA + Glycine + Hydrogen  (cytosol)

1816. M2FUCGALFH
   H2O + m2fucgal => L-Fucose + mgal  (cytosol)

1817. L-Fucose ketol-isomerase Fructose and mannose metabolism EC:5.3.1.25, EC 5.3.1.3
   L-Fucose => L-Fuculose  (cytosol)

1818. MADCAH
   H2O + madc <=> Ammonium + dclt  (cytosol)

1819. MANA4e
   H2O + manpt => D-Mannose + Mannotetraose  (extracellular space)

1820. MANA3e
   H2O + Mannotetraose => D-Mannose + Mannotriose (beta-1,4)  (extracellular space)

1821. MANA2e
   H2O + Mannotriose (beta-1,4) => D-Mannose + Mannobiose (beta-1,4)  (extracellular space)

1822. MANA1e
   H2O + Mannobiose (beta-1,4) => 2 D-Mannose  (extracellular space)

1823. MCOMR
   Coenzyme b + Methylcoenzyme m <=> Methane + comSScob  (cytosol)

1824. MDRPDr
   5-Methylthio-5-deoxy-D-ribulose 1-phosphate <=> H2O + 2,3-diketo-5-methylthio-1-phosphopentane  (cytosol)

1825. ARS
   2,3-diketo-5-methylthio-1-phosphopentane => 2-Hydroxy-3-keto-5-methylthiopentenyl-1-phosphate  (cytosol)

1826. MGLTOR
   O2 + 3omglt <=> H+ + Methanol + 2p46dcxlt  (cytosol)

1827. MLTG5e
   H2O + Maltoheptaose => D-Glucose + Maltohexaose  (extracellular space)

1828. MLTG4e
   H2O + Maltohexaose => D-Glucose + Maltopentaose  (extracellular space)

1829. MLTG3e
   H2O + Maltopentaose => D-Glucose + Maltotetraose  (extracellular space)

1830. MLTG2e
   H2O + Maltotetraose => D-Glucose + Maltotriose C18H32O16  (extracellular space)

1831. MLTGY1
   Two linked disacharide tetrapeptide murein units (uncrosslinked, middle of chain) <=> 2 N-Acetyl-D-glucosamine(anhydrous)N-Acetylmuramyl-tetrapeptide  (cytosol)

1832. MLTGY2
   H2O + murein3p4p <=> N-Acetyl-D-glucosamine(anhydrous)N-Acetylmuramyl-tripeptide + N-Acetyl-D-glucosamine(anhydrous)N-Acetylmuramyl-tetrapeptide  (cytosol)

1833. MLTGY3
   Two linked disacharide tripeptide murein units (uncrosslinked, middle of chain) <=> 2 N-Acetyl-D-glucosamine(anhydrous)N-Acetylmuramyl-tripeptide  (cytosol)

1834. MLTGY4
   Three disacharide linked murein units (tetrapeptide crosslinked tetrapeptide (A2pm->D-ala), one uncrosslinked tetrapaptide) (middle of chain) <=> N-Acetyl-D-glucosamine(anhydrous)N-Acetylmuramyl-tetrapeptide + Two disacharide linked murein units, tetrapeptide corsslinked tetrapeptide (A2pm->D-ala) (middle of chain)  (cytosol)

1835. MOOR
   NADPH + O2 + H+ + pmth3one <=> H2O + NADP+ + mnthlctn  (cytosol)

1836. MTHFCi
   H2O + 5,10-Methenyltetrahydrofolate => H+ + 10-Formyltetrahydrofolate  (cytosol)

1837. NADK2
   NAD+ + DTTP C10H13N2O14P3 => H+ + NADP+ + DTDP C10H13N2O11P2  (cytosol)

1838. NADK5
   NAD+ + GTP C10H12N5O14P3 => H+ + NADP+ + GDP C10H12N5O11P2  (cytosol)

1839. NADK6
   NAD+ + DATP C10H12N5O12P3 => H+ + NADP+ + DADP C10H12N5O9P2  (cytosol)

1840. NADPGH
   H2O + NADP+ <=> Nicotinamide + adpr2p  (cytosol)

1841. NNAMr
   H2O + Nicotinamide <=> Ammonium + Nicotinate  (cytosol)

1842. NTRK
   ATP C10H12N5O13P3 + D-Ribose + Nicotinamide => H2O + ADP C10H12N5O10P2 + NMN C11H14N2O8P  (cytosol)

1843. NMNATr
   H+ + ATP C10H12N5O13P3 + NMN C11H14N2O8P <=> NAD+ + Diphosphate  (cytosol)

1844. PDT
   NAD+ + pdpthmd <=> H+ + Nicotinamide + pnadprda  (cytosol)

1845. NAPHT2MSUCCOAH
   H2O + napht2msucccoa <=> napht2hmsuccoa  (cytosol)

1846. NEOPRONT_AR_NAD
   5 H+ + 5 NADH + 2 Ammonium + neopront <=> 4 H2O + 5 NAD+ + 3 sanilamide  (cytosol)

1847. NEOPRONT_AR_NADP
   5 NADPH + 5 H+ + 2 Ammonium + neopront <=> 4 H2O + 5 NADP+ + 3 sanilamide  (cytosol)

1848. PRONT_AR_NAD
   2 H+ + 2 NADH + pront <=> 2 NAD+ + sanilamide + tab  (cytosol)

1849. PRONT_AR_NADP
   2 NADPH + 2 H+ + pront <=> 2 NADP+ + sanilamide + tab  (cytosol)

1850. NEULACNTTR_SIASEe
   H2O + neulacnttr => N-Acetylneuraminate + lacnttr  (extracellular space)

1851. NH4DIS
   Ammonium <=> H+ + Ammonia  (cytosol)

1852. NH4DISex
   Ammonium <=> H+ + Ammonia  (extracellular space)

1853. NM_1
   5,6-indolequinone-2-carboxylate => neuromelanin  (cytosol)

1854. NM_2
   Indole-5,6-Quinone => neuromelanin  (cytosol)

1855. NM_3
   5-S-glutathionyl-dopamine => neuromelanin  (cytosol)

1856. NM_4
   5-S-Cysteinyldopamine => neuromelanin  (cytosol)

1857. NM_5
   5-S-glutathionyl-L-DOPA => neuromelanin  (cytosol)

1858. NM_6
   5-S-Cysteinyldopa => neuromelanin  (cytosol)

1859. NM_7
   4-S-Glutathionyl-5,6-Dihydroxyindoline => neuromelanin  (cytosol)

1860. NM_8
   Dopaminochrome => neuromelanin  (cytosol)

1861. NMANTHCOAL
   ATP C10H12N5O13P3 + CoA + nmanth => AMP C10H12N5O7P + Diphosphate + nmanthcoa  (cytosol)

1862. NADH oxidase H2O forming
   O2 + 2 H+ + 2 NADH => 2 H2O + 2 NAD+  (cytosol)

1863. NTP13i
   H2O + DCTP C9H12N3O13P3 => H+ + Phosphate + DCDP C9H12N3O10P2  (cytosol)

1864. NTP3PIP1
   3 H2O + GTP C10H12N5O14P3 => 2 H+ + 3 Phosphate + Guanosine  (cytosol)

1865. NTP3PIP2
   3 H2O + DGTP C10H12N5O13P3 => 2 H+ + 3 Phosphate + Deoxyguanosine  (cytosol)

1866. NTP9i
   H2O + DTTP C10H13N2O14P3 => H+ + Phosphate + DTDP C10H13N2O11P2  (cytosol)

1867. O16AP3
   O16 antigen undecaprenyl diphosphate + (O16 antigen)x3 undecaprenyl diphosphate <=> H+ + Undecaprenyl diphosphate + (O16 antigen)x4 undecaprenyl diphosphate  (cytosol)

1868. OHNADOR
   NAD+ + 2hmnp <=> H+ + NADH + 2naldh  (cytosol)

1869. OHOR
   NAD+ + 1hmnp <=> H+ + NADH + 1naldh  (cytosol)

1870. OLIGOFRUASEe
   4 H2O + oligofru4 => 4 D-Fructose  (extracellular space)

1871. OP4ENH3
   H2O + 2oxht4en <=> 4h2ohxnt  (cytosol)

1872. OPMEPH
   H2O + pmonoe <=> H+ + Phosphate + oh  (cytosol)

1873. OPNADPOR
   H2O + NADP+ + Malonate semialdehyde <=> NADPH + 2 H+ + Malonate; propanedioate  (cytosol)

1874. MALDC
   H+ + Malonate; propanedioate => CO2 + Acetate  (cytosol)

1875. OXAG
   H+ + Oxaloglutarate C7H5O7 => CO2 + 2 Oxoadipate C6H6O5  (cytosol)

1876. OXCOADC
   oxcoa => CO2 + formcoa  (cytosol)

1877. PACCOAL3r
   ATP C10H12N5O13P3 + CoA + Indole 3 acetate C10H8NO2 <=> AMP C10H12N5O7P + Diphosphate + S-2-(indol-3-yl)acetyl-CoA  (cytosol)

1878. PARGIH
   H+ + H2O + M02339 <=> Ammonium + plcitr  (cytosol)

1879. PC6ARr
   NADPH + H+ + Precorrin 6A <=> NADP+ + Precorrin 6B  (cytosol)

1880. PDCOACPT1
   L-Carnitine + Pentadecanoyl Coenzyme A <=> CoA + Pendtadenoyl carnitine  (cytosol)

1881. PDE4n
   3',5'-Cyclic GMP + H2O => H+ + GMP C10H12N5O8P  (compartment n)

1882. PECTICGALASEe
   99 H2O + pecticgal => 2 Acetate + 78 D-Galactose + 9 L-Arabinose + 4 L-Rhamnose + 9 D-Galacturonate + 2 Methanol  (extracellular space)

1883. PECTIN_DEG2e
   H+ + Pectins => 195 Methanol + 195 unsdigalur  (extracellular space)

1884. OGALURLe
   unsdigalur => 2 4-Deoxy-L-threo-5-hexosulose uronate  (extracellular space)

1885. PECTLe
   2 Pectin C6H7O6 => unsdigalur  (extracellular space)

1886. PERRCOAHL
   2h4iphex1cbxlcoa <=> H2O + perrcoa  (cytosol)

1887. PGAH
   H2O + M00201 <=> Ammonium + pglu  (cytosol)

1888. Peptidoglycan glycosyltransferase
   Undecaprenyl-diphospho-N-acetylmuramoyl-(N-acetylglucosamine)-L-alanyl-D-glutamyl-L-lysyl-D-alanyl-D-alanine => Undecaprenyl diphosphate + PG  (cytosol)

1889. PGKy
   ATP C10H12N5O13P3 + 3-Phospho-D-glycerate <=> ADP C10H12N5O10P2 + 3-Phospho-D-glyceroyl phosphate  (y)

1890. PHEARG1c
   H2O + phearg => L-Phenylalanine + L-Arginine  (cytosol)

1891. PHYTS
   6 H2O + Myo-Inositol hexakisphosphate => 6 Phosphate + Myo-Inositol  (cytosol)

1892. IPK1
   6 ATP C10H12N5O13P3 + Myo-Inositol => 6 ADP C10H12N5O10P2 + Myo Inositol hexakisphosphate C6H6O24P6  (cytosol)

1893. PNTOt5le
   H2O [cytosol] + ATP C10H12N5O13P3 [cytosol] + 2 Sodium [extracellular space] + pnto_R [extracellular space] => H+ [cytosol] + ADP C10H12N5O10P2 [cytosol] + Phosphate [cytosol] + 2 Sodium [cytosol] + pnto_R [cytosol]

1894. Inorganic diphosphatase, nuclear, EC 3.6.1.1
   H2O + Diphosphate => H+ + 2 Phosphate  (compartment n)

1895. PPDOx
   H+ + NADH + D-Lactaldehyde => NAD+ + 12ppd_R  (cytosol)

1896. PPH
   H2O + acoap <=> H+ + Phosphate + acoac  (cytosol)

1897. PPHNPPTi
   Galactitol + nprsphis => Galactitol 1-phosphate + phis  (cytosol)

1898. PPHTHDLS
   H+ + Phenolic phthiocerol precursor <=> CO2 + Phenolic phthiodiolone  (cytosol)

1899. PPPGOc
   1.5 O2 + Protoporphyrinogen IX => 3 H2O + Protoporphyrin  (cytosol)

1900. PPYRHL
   ppyr <=> H2O + 4co4pnt  (cytosol)

1901. Prenyl transferase
   4 Isopentenyl diphosphate + Farnesyl diphosphate => 4 Diphosphate + All-trans-Heptaprenyl diphosphate  (cytosol)

1902. PRMICIi
   1-(5-Phosphoribosyl)-5-[(5-phosphoribosylamino)methylideneamino]imidazole-4-carboxamide => 5-[(5-phospho-1-deoxyribulos-1-ylamino)methylideneamino]-1-(5-phosphoribosyl)imidazole-4-carboxamide  (cytosol)

1903. PROD3
   FAD + Trans 4 Hydroxy L proline C5H9NO3 <=> H+ + FADH2 + L 1 Pyrroline 3 hydroxy 5 carboxylate C5H6NO3  (cytosol)

1904. r0615
   NAD+ + Trans 4 Hydroxy L proline C5H9NO3 <=> 2 H+ + NADH + L 1 Pyrroline 3 hydroxy 5 carboxylate C5H6NO3  (cytosol)

1905. r0617
   NADP+ + Trans 4 Hydroxy L proline C5H9NO3 <=> NADPH + 2 H+ + L 1 Pyrroline 3 hydroxy 5 carboxylate C5H6NO3  (cytosol)

1906. PSLACP
   H+ + H2O + pslac => Phosphate + slac  (cytosol)

1907. PTHR
   H2O + L-Threonine O-3-phosphate => Phosphate + L-Threonine  (cytosol)

1908. R_6OH_WARF_GLC_GLCAASE
   H2O + R_6oh_warf_glc => 2 H+ + D-Glucuronate + R_6oh_warf  (cytosol)

1909. RE0383C
   NADP+ + guln <=> NADPH + H+ + D-Glucuronate  (cytosol)

1910. Beta-Glucuronidase
   H2O + Gama-CEHC-glucuronide <=> H+ + D-Glucuronate + Gama-carboxyethyl-hydroxychroman  (cytosol)

1911. Glucuronosyltransferase
   UDP-D-glucuronate + Gama-carboxyethyl-hydroxychroman => UDP C9H11N2O12P2 + Gama-CEHC-glucuronide  (cytosol)

1912. Beta-Glucuronidase
   H2O + Alpha-CEHC-glucuronide <=> H+ + D-Glucuronate + 3'-carboxy-alpha-chromanol  (cytosol)

1913. Glucuronosyltransferase
   UDP-D-glucuronate + 3'-carboxy-alpha-chromanol => UDP C9H11N2O12P2 + Alpha-CEHC-glucuronide  (cytosol)

1914. R_6OH_WARF_GLC_GLCAASEe
   H2O + R_6oh_warf_glc => D-Glucuronate + 2 H+ + R_6oh_warf  (extracellular space)

1915. R_7OH_WARF_GLC_GLCAASE
   H2O + R_7oh_warf_glc => 2 H+ + D-Glucuronate + R_7oh_warf  (cytosol)

1916. R_7OH_WARF_GLC_GLCAASEe
   H2O + R_7oh_warf_glc => D-Glucuronate + 2 H+ + R_7oh_warf  (extracellular space)

1917. R_8OH_WARF_GLC_GLCAASE
   H2O + R_8oh_warf_glc => 2 H+ + D-Glucuronate + R_8oh_warf  (cytosol)

1918. R_8OH_WARF_GLC_GLCAASEe
   H2O + R_8oh_warf_glc => D-Glucuronate + 2 H+ + R_8oh_warf  (extracellular space)

1919. R_group_phosphotase_3
   ATP C10H12N5O13P3 + CoA + R total 3 position => AMP C10H12N5O7P + Diphosphate + Rtotal3coa c  (cytosol)

1920. r0024
   NADPH + 2 O2 + 2 N-(omega)-Hydroxyarginine => H+ + 2 H2O + NADP+ + 2 L-Citrulline + 2 Nitric oxide  (cytosol)

1921. r0028
   H2O + ADP C10H12N5O10P2 => H+ + Phosphate + AMP C10H12N5O7P  (cytosol)

1922. r0121
   H2O + GTP C10H12N5O14P3 => Formamidopyrimidine nucleoside triphosphate  (compartment n)

1923. r0776
   H2O + Formamidopyrimidine nucleoside triphosphate => H+ + Formate + 2,5-Diaminopyrimidine nucleoside triphosphate  (compartment n)

1924. r0778
   2,5-Diaminopyrimidine nucleoside triphosphate => 2,5-Diamino-6-(5-triphosphoryl-3,4-trihydroxy-2-oxopentyl)- amino-4-oxopyrimidine  (compartment n)

1925. r0130
   H2O + Reduced glutathione <=> Cys Gly C5H10N2O3S + L-Glutamate  (extracellular space)

1926. (5-Glutamyl)-peptide:amino-acid 5-glutamyltransferase Cyanoamino acid metabolism EC:2.3.2.2
   H+ + L-Glutamate + L-3-Cyanoalanine => H2O + Gamma-Glutamyl-beta-cyanoalanine  (extracellular space)

1927. (5-Glutamyl)-peptide:amino-acid 5-glutamyltransferase Cyanoamino acid metabolism EC:2.3.2.2
   2 H+ + L-Glutamate + L-3-Cyanoalanine => H2O + CO2 + Gamma-Glutamyl-3-aminopropiononitrile  (extracellular space)

1928. r0181
   H2O + ITP C10H11N4O14P3 <=> H+ + Phosphate + IDP C10H11N4O11P2  (extracellular space)